# Fatty acid biosynthesis - Helicobacter pylori SouthAfrica20
KEGG pathway hpys00061
Organism: Helicobacter pylori SouthAfrica20 (Prokaryotes > Bacteria > Campylobacterota > Helicobacter)
Genes are placed on KEGG's reference pathway by orthology. The organism may not use every step.
Class: Metabolism > Lipid metabolism

[Fatty acid biosynthesis, elongation (module M00083, complete in this genome)]
1) Acetyl-[acyl-carrier protein] + Malonyl-[acyl-carrier protein] => Acetoacetyl-[acp]. Acetyl-[acyl-carrier protein] + Malonyl-[acyl-carrier protein] <=> Acetoacetyl-[acp] + CO2 + Acyl-carrier protein (R04355, EC 2.3.1.179). Catalysed by 3-oxoacyl-[acyl-carrier-protein] synthase II: fabF (HPSA20_0570).
2) Acetoacetyl-[acp] <=> (3R)-3-Hydroxybutanoyl-[acyl-carrier protein]. (3R)-3-Hydroxybutanoyl-[acyl-carrier protein] + NADP+ <=> Acetoacetyl-[acp] + NADPH + H+ (R04533, EC 1.1.1.100). Catalysed by 3-oxoacyl-[acyl-carrier protein] reductase: fabG (HPSA20_0572).
3) (3R)-3-Hydroxybutanoyl-[acyl-carrier protein] <=> But-2-enoyl-[acyl-carrier protein]. (3R)-3-Hydroxybutanoyl-[acyl-carrier protein] <=> But-2-enoyl-[acyl-carrier protein] + H2O (R04428, EC 4.2.1.59). Catalysed by 3-hydroxyacyl-[acyl-carrier-protein] dehydratase: fabZ (HPSA20_1644).
4) But-2-enoyl-[acyl-carrier protein] <=> Butyryl-[acp]. Butyryl-[acp] + NAD+ <=> But-2-enoyl-[acyl-carrier protein] + NADH + H+ (R04429, EC 1.3.1.9). Catalysed by enoyl-[acyl-carrier protein] reductase I: HPSA20_0215. Alternatively: Butyryl-[acp] + NADP+ <=> But-2-enoyl-[acyl-carrier protein] + NADPH + H+ (R04430, EC 1.3.1.10). Catalysed by enoyl-[acyl-carrier protein] reductase I: HPSA20_0215.
5) Butyryl-[acp] + Malonyl-[acyl-carrier protein] => 3-Oxohexanoyl-[acp]. Butyryl-[acp] + Malonyl-[acyl-carrier protein] <=> 3-Oxohexanoyl-[acp] + CO2 + Acyl-carrier protein (R04952, EC 2.3.1.179). Catalysed by 3-oxoacyl-[acyl-carrier-protein] synthase II: fabF.
6) 3-Oxohexanoyl-[acp] <=> (3R)-3-Hydroxyhexanoyl-[acyl-carrier protein]. (3R)-3-Hydroxyhexanoyl-[acyl-carrier protein] + NADP+ <=> 3-Oxohexanoyl-[acp] + NADPH + H+ (R04953, EC 1.1.1.100). Catalysed by 3-oxoacyl-[acyl-carrier protein] reductase: fabG.
7) (3R)-3-Hydroxyhexanoyl-[acyl-carrier protein] <=> trans-Hex-2-enoyl-[acp]. (3R)-3-Hydroxyhexanoyl-[acyl-carrier protein] <=> trans-Hex-2-enoyl-[acp] + H2O (R04954, EC 4.2.1.59). Catalysed by 3-hydroxyacyl-[acyl-carrier-protein] dehydratase: fabZ.
8) trans-Hex-2-enoyl-[acp] <=> Hexanoyl-[acp]. Hexanoyl-[acp] + NAD+ <=> trans-Hex-2-enoyl-[acp] + NADH + H+ (R04955, EC 1.3.1.9). Catalysed by enoyl-[acyl-carrier protein] reductase I: HPSA20_0215. Alternatively: Hexanoyl-[acp] + NADP+ <=> trans-Hex-2-enoyl-[acp] + NADPH + H+ (R04956, EC 1.3.1.10). Catalysed by enoyl-[acyl-carrier protein] reductase I: HPSA20_0215.
9) Hexanoyl-[acp] + Malonyl-[acyl-carrier protein] => 3-Oxooctanoyl-[acp]. Hexanoyl-[acp] + Malonyl-[acyl-carrier protein] <=> 3-Oxooctanoyl-[acp] + CO2 + Acyl-carrier protein (R04957, EC 2.3.1.179). Catalysed by 3-oxoacyl-[acyl-carrier-protein] synthase II: fabF.
10) 3-Oxooctanoyl-[acp] <=> (3R)-3-Hydroxyoctanoyl-[acyl-carrier protein]. (3R)-3-Hydroxyoctanoyl-[acyl-carrier protein] + NADP+ <=> 3-Oxooctanoyl-[acp] + NADPH + H+ (R04536, EC 1.1.1.100). Catalysed by 3-oxoacyl-[acyl-carrier protein] reductase: fabG.
11) (3R)-3-Hydroxyoctanoyl-[acyl-carrier protein] <=> trans-Oct-2-enoyl-[acp]. (3R)-3-Hydroxyoctanoyl-[acyl-carrier protein] <=> trans-Oct-2-enoyl-[acp] + H2O (R04537, EC 4.2.1.59). Catalysed by 3-hydroxyacyl-[acyl-carrier-protein] dehydratase: fabZ.
12) trans-Oct-2-enoyl-[acp] <=> Octanoyl-[acp]. Octanoyl-[acp] + NAD+ <=> trans-Oct-2-enoyl-[acp] + NADH + H+ (R04958, EC 1.3.1.9). Catalysed by enoyl-[acyl-carrier protein] reductase I: HPSA20_0215. Alternatively: Octanoyl-[acp] + NADP+ <=> trans-Oct-2-enoyl-[acp] + NADPH + H+ (R04959, EC 1.3.1.10). Catalysed by enoyl-[acyl-carrier protein] reductase I: HPSA20_0215.
13) Octanoyl-[acp] + Malonyl-[acyl-carrier protein] => 3-Oxodecanoyl-[acp]. Octanoyl-[acp] + Malonyl-[acyl-carrier protein] <=> 3-Oxodecanoyl-[acp] + CO2 + Acyl-carrier protein (R04960, EC 2.3.1.179). Catalysed by 3-oxoacyl-[acyl-carrier-protein] synthase II: fabF.
14) 3-Oxodecanoyl-[acp] <=> (3R)-3-Hydroxydecanoyl-[acyl-carrier protein]. (3R)-3-Hydroxydecanoyl-[acyl-carrier protein] + NADP+ <=> 3-Oxodecanoyl-[acp] + NADPH (R04534, EC 1.1.1.100). Catalysed by 3-oxoacyl-[acyl-carrier protein] reductase: fabG.
15) (3R)-3-Hydroxydecanoyl-[acyl-carrier protein] <=> trans-Dec-2-enoyl-[acp]. (3R)-3-Hydroxydecanoyl-[acyl-carrier protein] <=> trans-Dec-2-enoyl-[acp] + H2O (R04535, EC 4.2.1.59). Catalysed by 3-hydroxyacyl-[acyl-carrier-protein] dehydratase: fabZ.
16) trans-Dec-2-enoyl-[acp] <=> Decanoyl-[acp]. Decanoyl-[acp] + NAD+ <=> trans-Dec-2-enoyl-[acp] + NADH + H+ (R04961, EC 1.3.1.9). Catalysed by enoyl-[acyl-carrier protein] reductase I: HPSA20_0215. Alternatively: Decanoyl-[acp] + NADP+ <=> trans-Dec-2-enoyl-[acp] + NADPH + H+ (R04962, EC 1.3.1.10). Catalysed by enoyl-[acyl-carrier protein] reductase I: HPSA20_0215.
17) Decanoyl-[acp] + Malonyl-[acyl-carrier protein] => 3-Oxododecanoyl-[acp]. Decanoyl-[acp] + Malonyl-[acyl-carrier protein] <=> 3-Oxododecanoyl-[acp] + CO2 + Acyl-carrier protein (R04963, EC 2.3.1.179). Catalysed by 3-oxoacyl-[acyl-carrier-protein] synthase II: fabF.
18) 3-Oxododecanoyl-[acp] <=> (3R)-3-Hydroxydodecanoyl-[acyl-carrier protein]. (3R)-3-Hydroxydodecanoyl-[acyl-carrier protein] + NADP+ <=> 3-Oxododecanoyl-[acp] + NADPH + H+ (R04964, EC 1.1.1.100). Catalysed by 3-oxoacyl-[acyl-carrier protein] reductase: fabG.
19) (3R)-3-Hydroxydodecanoyl-[acyl-carrier protein] <=> trans-Dodec-2-enoyl-[acp]. (3R)-3-Hydroxydodecanoyl-[acyl-carrier protein] <=> trans-Dodec-2-enoyl-[acp] + H2O (R04965, EC 4.2.1.59). Catalysed by 3-hydroxyacyl-[acyl-carrier-protein] dehydratase: fabZ.
20) trans-Dodec-2-enoyl-[acp] <=> Dodecanoyl-[acyl-carrier protein]. Dodecanoyl-[acyl-carrier protein] + NAD+ <=> trans-Dodec-2-enoyl-[acp] + NADH + H+ (R04724, EC 1.3.1.9). Catalysed by enoyl-[acyl-carrier protein] reductase I: HPSA20_0215. Alternatively: Dodecanoyl-[acyl-carrier protein] + NADP+ <=> trans-Dodec-2-enoyl-[acp] + NADPH + H+ (R04725, EC 1.3.1.10). Catalysed by enoyl-[acyl-carrier protein] reductase I: HPSA20_0215.
21) Dodecanoyl-[acyl-carrier protein] + Malonyl-[acyl-carrier protein] => 3-Oxotetradecanoyl-[acp]. Dodecanoyl-[acyl-carrier protein] + Malonyl-[acyl-carrier protein] <=> 3-Oxotetradecanoyl-[acp] + CO2 + Acyl-carrier protein (R04726, EC 2.3.1.179). Catalysed by 3-oxoacyl-[acyl-carrier-protein] synthase II: fabF.
22) 3-Oxotetradecanoyl-[acp] <=> (3R)-3-Hydroxytetradecanoyl-[acyl-carrier protein]. (3R)-3-Hydroxytetradecanoyl-[acyl-carrier protein] + NADP+ <=> 3-Oxotetradecanoyl-[acp] + NADPH + H+ (R04566, EC 1.1.1.100). Catalysed by 3-oxoacyl-[acyl-carrier protein] reductase: fabG.
23) (3R)-3-Hydroxytetradecanoyl-[acyl-carrier protein] <=> trans-Tetradec-2-enoyl-[acp]. (3R)-3-Hydroxytetradecanoyl-[acyl-carrier protein] <=> trans-Tetradec-2-enoyl-[acp] + H2O (R04568, EC 4.2.1.59). Catalysed by 3-hydroxyacyl-[acyl-carrier-protein] dehydratase: fabZ.
24) trans-Tetradec-2-enoyl-[acp] <=> Tetradecanoyl-[acp]. Tetradecanoyl-[acp] + NAD+ <=> trans-Tetradec-2-enoyl-[acp] + NADH + H+ (R04966, EC 1.3.1.9). Catalysed by enoyl-[acyl-carrier protein] reductase I: HPSA20_0215. Alternatively: Tetradecanoyl-[acp] + NADP+ <=> trans-Tetradec-2-enoyl-[acp] + NADPH + H+ (R04967, EC 1.3.1.10). Catalysed by enoyl-[acyl-carrier protein] reductase I: HPSA20_0215.
25) Tetradecanoyl-[acp] + Malonyl-[acyl-carrier protein] => 3-Oxohexadecanoyl-[acp]. Tetradecanoyl-[acp] + Malonyl-[acyl-carrier protein] <=> 3-Oxohexadecanoyl-[acp] + CO2 + Acyl-carrier protein (R04968, EC 2.3.1.179). Catalysed by 3-oxoacyl-[acyl-carrier-protein] synthase II: fabF.
26) 3-Oxohexadecanoyl-[acp] <=> (3R)-3-Hydroxypalmitoyl-[acyl-carrier protein]. (3R)-3-Hydroxypalmitoyl-[acyl-carrier protein] + NADP+ <=> 3-Oxohexadecanoyl-[acp] + NADPH + H+ (R04543, EC 1.1.1.100). Catalysed by 3-oxoacyl-[acyl-carrier protein] reductase: fabG.
27) (3R)-3-Hydroxypalmitoyl-[acyl-carrier protein] <=> trans-Hexadec-2-enoyl-[acp]. (3R)-3-Hydroxypalmitoyl-[acyl-carrier protein] <=> trans-Hexadec-2-enoyl-[acp] + H2O (R04544, EC 4.2.1.59). Catalysed by 3-hydroxyacyl-[acyl-carrier-protein] dehydratase: fabZ.
28) trans-Hexadec-2-enoyl-[acp] <=> Hexadecanoyl-[acp]. Hexadecanoyl-[acp] + NAD+ <=> trans-Hexadec-2-enoyl-[acp] + NADH + H+ (R04969, EC 1.3.1.9). Catalysed by enoyl-[acyl-carrier protein] reductase I: HPSA20_0215. Alternatively: Hexadecanoyl-[acp] + NADP+ <=> trans-Hexadec-2-enoyl-[acp] + NADPH + H+ (R04970, EC 1.3.1.10). Catalysed by enoyl-[acyl-carrier protein] reductase I: HPSA20_0215.

[Fatty acid biosynthesis, initiation (module M00082, complete in this genome)]
1) Acetyl-CoA <=> Malonyl-CoA. ATP + Acetyl-CoA + HCO3- <=> ADP + Orthophosphate + Malonyl-CoA (R00742, EC 6.4.1.2). Catalysed by acetyl-CoA carboxylase, biotin carboxylase subunit: accC (HPSA20_1152); acetyl-CoA carboxylase carboxyl transferase subunit alpha: accA (HPSA20_0569); acetyl-CoA carboxylase carboxyl transferase subunit beta: accD (HPSA20_1008); acetyl-CoA carboxylase biotin carboxyl carrier protein: accB (HPSA20_1151).
2) Malonyl-CoA => Malonyl-[acyl-carrier protein]. Malonyl-CoA + Acyl-carrier protein <=> CoA + Malonyl-[acyl-carrier protein] (R01626, EC 2.3.1.39). Catalysed by [acyl-carrier-protein] S-malonyltransferase: fabD (HPSA20_0104).
3) From the substrate of step 1: Acetyl-CoA => Acetyl-[acyl-carrier protein]. Reaction R01624. No gene is listed for this step.
4) Acetyl-[acyl-carrier protein] + Malonyl-[acyl-carrier protein] => Acetoacetyl-[acp]. Reaction R04355 (fabF), as in step 1 of module M00083.
* Alternative to steps 3-4: Acetyl-CoA + Malonyl-[acyl-carrier protein] => Acetoacetyl-[acp]. Acetyl-CoA + Malonyl-[acyl-carrier protein] <=> Acetoacetyl-[acp] + CoA + CO2 (R10707, EC 2.3.1.180). Catalysed by 3-oxoacyl-[acyl-carrier-protein] synthase III: fabH (HPSA20_0222).

[Further reactions]
* Acyl-[acyl-carrier protein] + Malonyl-[acyl-carrier protein] => 3-Oxoacyl-[acyl-carrier protein]. Acyl-[acyl-carrier protein] + Malonyl-[acyl-carrier protein] <=> 3-Oxoacyl-[acyl-carrier protein] + CO2 + Acyl-carrier protein (R02768, EC 2.3.1.179). Catalysed by 3-oxoacyl-[acyl-carrier-protein] synthase II: fabF.
* 3-Oxoacyl-[acyl-carrier protein] <=> (3R)-3-Hydroxyacyl-[acyl-carrier protein]. (3R)-3-Hydroxyacyl-[acyl-carrier protein] + NADP+ <=> 3-Oxoacyl-[acyl-carrier protein] + NADPH + H+ (R02767, EC 1.1.1.100). Catalysed by 3-oxoacyl-[acyl-carrier protein] reductase: fabG.
* (3R)-3-Hydroxyacyl-[acyl-carrier protein] <=> trans-2,3-Dehydroacyl-[acyl-carrier protein]. (3R)-3-Hydroxyacyl-[acyl-carrier protein] <=> trans-2,3-Dehydroacyl-[acyl-carrier protein] + H2O (R10208, EC 4.2.1.59). Catalysed by 3-hydroxyacyl-[acyl-carrier-protein] dehydratase: fabZ.
* trans-2,3-Dehydroacyl-[acyl-carrier protein] <=> Acyl-[acyl-carrier protein]. Acyl-[acyl-carrier protein] + NAD+ <=> trans-2,3-Dehydroacyl-[acyl-carrier protein] + NADH + H+ (R01403, EC 1.3.1.9). Catalysed by enoyl-[acyl-carrier protein] reductase I: HPSA20_0215.
* trans-2,3-Dehydroacyl-[acyl-carrier protein] <=> Acyl-[acyl-carrier protein]. Acyl-[acyl-carrier protein] + NADP+ <=> trans-2,3-Dehydroacyl-[acyl-carrier protein] + NADPH + H+ (R01404, EC 1.3.1.10). Catalysed by enoyl-[acyl-carrier protein] reductase I: HPSA20_0215.
* Hexadecanoyl-[acp] + Malonyl-[acyl-carrier protein] => 3-Oxostearoyl-[acp]. Hexadecanoyl-[acp] + Malonyl-[acyl-carrier protein] <=> 3-Oxostearoyl-[acp] + Acyl-carrier protein + CO2 (R07762, EC 2.3.1.179). Catalysed by 3-oxoacyl-[acyl-carrier-protein] synthase II: fabF.
* 3-Oxostearoyl-[acp] <=> (3R)-3-Hydroxyoctadecanoyl-[acyl-carrier protein]. 3-Oxostearoyl-[acp] + NADPH + H+ <=> (3R)-3-Hydroxyoctadecanoyl-[acyl-carrier protein] + NADP+ (R07763, EC 1.1.1.100). Catalysed by 3-oxoacyl-[acyl-carrier protein] reductase: fabG.
* (3R)-3-Hydroxyoctadecanoyl-[acyl-carrier protein] <=> (2E)-Octadecenoyl-[acp]. (3R)-3-Hydroxyoctadecanoyl-[acyl-carrier protein] <=> (2E)-Octadecenoyl-[acp] + H2O (R07764, EC 2.3.1.-, 4.2.1.-). Catalysed by 3-hydroxyacyl-[acyl-carrier-protein] dehydratase: fabZ.
* (2E)-Octadecenoyl-[acp] <=> Octadecanoyl-[acyl-carrier protein]. (2E)-Octadecenoyl-[acp] + NADH + H+ <=> Octadecanoyl-[acyl-carrier protein] + NAD+ (R07765, EC 1.3.1.9). Catalysed by enoyl-[acyl-carrier protein] reductase I: HPSA20_0215.

[Other genes on the map]
* acpP (HPSA20_0571): acyl carrier protein [K02078]

[Compounds on the reference map, across all species]
Acetyl-CoA; Malonyl-CoA; Palmitoyl-CoA; Acyl-[acyl-carrier protein]; Acyl-carrier protein; Hexadecanoic acid; Malonate; Long-chain fatty acid; 3-Oxoacyl-[acyl-carrier protein]; trans-2,3-Dehydroacyl-[acyl-carrier protein]; (9Z)-Octadecenoic acid; Oleoyl-[acyl-carrier protein]; Malonyl-[acyl-carrier protein]; (3R)-3-Hydroxyacyl-[acyl-carrier protein]; Octadecanoic acid; Decanoic acid; Dodecanoic acid; Long-chain acyl-CoA; Acetyl-[acyl-carrier protein]; Octadecanoyl-[acyl-carrier protein]; cis-Dec-3-enoyl-[acp]; But-2-enoyl-[acyl-carrier protein]; (3R)-3-Hydroxybutanoyl-[acyl-carrier protein]; (3R)-3-Hydroxydecanoyl-[acyl-carrier protein]; (3R)-3-Hydroxyoctanoyl-[acyl-carrier protein]; (3R)-3-Hydroxypalmitoyl-[acyl-carrier protein]; (3R)-3-Hydroxytetradecanoyl-[acyl-carrier protein]; Dodecanoyl-[acyl-carrier protein]; Acetoacetyl-[acp]; Butyryl-[acp]; 3-Oxohexanoyl-[acp]; (3R)-3-Hydroxyhexanoyl-[acyl-carrier protein]; trans-Hex-2-enoyl-[acp]; Hexanoyl-[acp]; 3-Oxooctanoyl-[acp]; trans-Oct-2-enoyl-[acp]; Octanoyl-[acp]; 3-Oxodecanoyl-[acp]; trans-Dec-2-enoyl-[acp]; Decanoyl-[acp]; 3-Oxododecanoyl-[acp]; (3R)-3-Hydroxydodecanoyl-[acyl-carrier protein]; trans-Dodec-2-enoyl-[acp]; 3-Oxotetradecanoyl-[acp]; trans-Tetradec-2-enoyl-[acp]; Tetradecanoyl-[acp]; 3-Oxohexadecanoyl-[acp]; trans-Hexadec-2-enoyl-[acp]; Hexadecanoyl-[acp]; Octanoic acid; Tetradecanoic acid; (9Z)-Hexadecenoic acid; 3-Oxostearoyl-[acp]; (3R)-3-Hydroxyoctadecanoyl-[acyl-carrier protein]; (2E)-Octadecenoyl-[acp]; Hexadecenoyl-[acyl-carrier protein]; Long-chain acyl-[acyl-carrier protein]; n-7 Unsaturated acyl-[acyl-carrier protein]

[Modules complete in this genome]
* Fatty acid biosynthesis, initiation (M00082)
* Fatty acid biosynthesis, elongation (M00083)

[Related pathways]
* Citrate cycle (TCA cycle); Fatty acid degradation; Mycolic acid biosynthesis; beta-Alanine metabolism; Glycerolipid metabolism; Glycerophospholipid metabolism; Pyruvate metabolism
